Arginine and proline metabolism in Exiguobacterium sibiricum (strain DSM 17290 / JCM 13490 / 255-15)
Subsystem of Path2Models BMID000000140514, a genome-scale metabolic model of Exiguobacterium sibiricum (strain DSM 17290 / JCM 13490 / 255-15). It holds 43 reactions and 30 genes.
The model assigns no subsystems; reactions are grouped by the KEGG pathway of their KEGG reaction, so a group may be only a fragment of its pathway. Arrows are two-way because the pipeline did not curate directions.

- H(+) + L-glutamine zwitterion + ADP + phosphate <=> NH4(+) + ATP + L-glutamate in the intracellular. L-Glutamate:ammonia ligase (ADP-forming) (EC 6.3.1.2), encoded by glnA [Exig_1083] or glsA [Exig_0473]. KEGG R00253.
- H2O + NAD(+) + L-glutamate <=> H(+) + NADH(2-) + NH4(+) + 2-oxoglutarate in the intracellular. L-glutamate:NAD+ oxidoreductase (deaminating) (EC 1.4.1.2, 1.4.1.3, 1.4.1.4), encoded by EXIG_RS09310 [Exig_1813] or EXIG_RS08865 [Exig_1723] or gltB [Exig_1724] or EXIG_RS09120 [Exig_1774]. KEGG R00243.
- 2-oxoglutarate + N(2)-acetyl-L-ornithine zwitterion <=> 2-acetamido-5-oxopentanoate + L-glutamate in the intracellular. N2-Acetyl-L-ornithine:2-oxoglutarate aminotransferase (EC 2.6.1.11), encoded by argD [Exig_0571]. KEGG R02283.
- H(+) + N-acetyl-L-gamma-glutamyl phosphate(3-) + NADPH <=> 2-acetamido-5-oxopentanoate + NADP(+) + phosphate in the intracellular. N-acetyl-L-glutamate-5-semialdehyde:NADP+ 5-oxidoreductase (phosphrylating) (EC 1.2.1.38), encoded by argC [Exig_0568]. KEGG R03443.
- 2 H2O + (S)-1-pyrroline-5-carboxylate + NADP(+) <=> H(+) + NADPH + L-glutamate in the intracellular. (S)-1-pyrroline-5-carboxylate:NADP+ oxidoreductase (EC 1.5.1.12), encoded by pruA [Exig_2513]. KEGG R00708.
- H2O + L-glutamine zwitterion <=> NH4(+) + L-glutamate in the intracellular. L-Glutamine amidohydrolase (EC 1.4.1.13, 1.4.7.1, 3.5.1.2, 3.5.1.38, 4.3.3.6, 6.3.5.4, 6.3.5.5), encoded by glsA [Exig_0473] or glnA [Exig_1083]. KEGG R00256.
- 2 H2O + (S)-1-pyrroline-5-carboxylate + NAD(+) <=> H(+) + NADH(2-) + L-glutamate in the intracellular. (S)-1-pyrroline-5-carboxylate:NAD+ oxidoreductase (EC 1.5.1.-, 1.5.1.12), encoded by pruA [Exig_2513]. KEGG R00707.
- H(+) + CoA + N-acetyl-L-glutamate(2-) <=> acetyl-CoA(4-) + L-glutamate in the intracellular. acetyl-CoA:L-glutamate N-acetyltransferase (EC 2.1.4.1, 2.3.1.1), encoded by argJ [Exig_0569]. KEGG R00259.
- H(+) + N-acetylputrescinium + CoA <=> putrescine + acetyl-CoA(4-) in the intracellular. acetyl-CoA:putrescine N-acetyltransferase (EC 2.3.1.57), encoded by EXIG_RS01065 [Exig_0163] or EXIG_RS07110 [Exig_1364]. KEGG R01154.
- H(+) + spermidine(3+) + 5'-S-methyl-5'-thioadenosine <=> putrescine + S-adenosylmethioninaminium in the intracellular. S-adenosylmethioninamine:putrescine 3-aminopropyltransferase (EC 2.5.1.16), encoded by speE [Exig_0250]. KEGG R01920.
- H(+) + S-adenosyl-L-methionine <=> CO(2) + S-adenosylmethioninaminium in the intracellular. S-adenosyl-L-methionine carboxy-lyase [(5-deoxy-5-adenosyl)(3-aminopropyl)methylsulfonium-forming] (EC 4.1.1.50), encoded by speD [Exig_2198]. KEGG R00178.
- H(+) + 5'-S-methyl-5'-thioadenosine + spermine(4+) <=> spermidine(3+) + S-adenosylmethioninaminium in the intracellular. S-adenosylmethioninamine:spermidine 3-aminopropyltransferase (EC 2.5.1.16, 2.5.1.22), encoded by speE [Exig_0250]. KEGG R02869.
- H2O + agmatinium(2+) <=> urea + putrescine in the intracellular. Agmatine amidinohydrolase (EC 3.5.3.11), encoded by speB [Exig_0251]. KEGG R01157.
- putrescine + acetate <=> N-acetylputrescinium + H2O in the intracellular. N-Acetylputrescine acetylhydrolase (EC 3.5.1.62), encoded by EXIG_RS01065 [Exig_0163] or EXIG_RS07110 [Exig_1364]. KEGG R01156.
- H2O + L-argininium(1+) <=> L-ornithinium(1+) + urea in the intracellular. L-Arginine amidinohydrolase (EC 3.5.3.1), encoded by rocF [Exig_0135]. KEGG R00551.
- H(+) + L-citrulline zwitterion + phosphate <=> L-ornithinium(1+) + carbamoyl phosphate(2-) in the intracellular. Carbamoyl-phosphate:L-ornithine carbamoyltransferase (EC 2.1.3.3), encoded by argF [Exig_0574]. KEGG R01398.
- L-ornithinium(1+) + N-acetyl-L-glutamate(2-) <=> N(2)-acetyl-L-ornithine zwitterion + L-glutamate in the intracellular. N2-Acetyl-L-ornithine:L-glutamate N-acetyltransferase (EC 2.3.1.35), encoded by argJ [Exig_0569]. KEGG R02282.
- H2O + N(2)-acetyl-L-ornithine zwitterion <=> L-ornithinium(1+) + acetate in the intracellular. N2-Acetyl-L-ornithine amidohydrolase (EC 3.5.1.14, 3.5.1.16), encoded by argJ [Exig_0569]. KEGG R00669.
- L-ornithinium(1+) + 2-oxoglutarate <=> L-glutamic 5-semialdehyde zwitterion + L-glutamate in the intracellular. L-Ornithine:2-oxo-acid aminotransferase (EC 2.6.1.13), encoded by EXIG_RS02760 [Exig_0504]. KEGG R00667.
- H2O + L-glutamic 5-semialdehyde zwitterion + NAD(+) <=> 2 H(+) + NADH(2-) + L-glutamate in the intracellular. L-Glutamate 5-semialdehyde:NAD+ oxidoreductase (EC 1.5.1.12), encoded by pruA [Exig_2513]. KEGG R00245.
- 2-oxoglutarate + 4-hydroxy-L-glutamate(1-) <=> L-glutamate + D-4-hydroxy-2-oxoglutarate in the intracellular. L-erythro-4-hydroxyglutamate:2-oxoglutarate aminotransferase (EC 2.6.1.1, 2.6.1.23), encoded by EXIG_RS09120 [Exig_1774]. KEGG R05052.
- 4-hydroxy-L-glutamate(1-) + oxaloacetate <=> D-4-hydroxy-2-oxoglutarate + D-aspartate(1-) in the intracellular. D-Aspartate:2-oxoglutarate aminotransferase (EC 2.6.1.21), encoded by EXIG_RS09120 [Exig_1774]. KEGG R05053.
- H2O + NADP(+) + L-glutamate <=> H(+) + NH4(+) + 2-oxoglutarate + NADPH in the intracellular. L-Glutamate:NADP+ oxidoreductase (deaminating) (EC 1.4.1.13, 1.4.1.2, 1.4.1.3, 1.4.1.4), encoded by EXIG_RS08865 [Exig_1723] or gltB [Exig_1724] or EXIG_RS09120 [Exig_1774] or EXIG_RS09310 [Exig_1813]. KEGG R00248.
- H2O + L-argininium(1+) <=> NH4(+) + L-citrulline zwitterion in the intracellular. L-Arginine iminohydrolase (EC 3.5.3.15, 3.5.3.6), encoded by EXIG_RS01950 [Exig_0344]. KEGG R00552.
- H(+) + diphosphate(3-) + AMP + (N(omega)-L-arginino)succinate(1-) <=> L-citrulline zwitterion + ATP + L-aspartate(1-) in the intracellular. L-Citrulline:L-aspartate ligase (AMP-forming) (EC 6.3.4.5), encoded by EXIG_RS02655 [Exig_0483]. KEGG R01954.
- H(+) + 2 H2O + 2 L-citrulline zwitterion + 2 nitric oxide + NADP(+) <=> 2 H(+) + 2 N(omega)-hydroxyarginine + 2 dioxygen + NADPH in the intracellular. N-(omega)-Hydroxyarginine,NADPH:oxygen oxidoreductase (nitric-oxide-forming) (EC 1.14.13.165, 1.14.13.39), encoded by EXIG_RS01950 [Exig_0344]. KEGG R00111.
- H(+) + dioxygen + NADPH + L-argininium(1+) <=> H(+) + N(omega)-hydroxyarginine + H2O + NADP(+) in the intracellular. L-Arginine,NADPH:oxygen oxidoreductase (N-(omega)-hydroxyarginine-forming) (EC 1.14.13.165, 1.14.13.39), encoded by EXIG_RS01950 [Exig_0344]. KEGG R00558.
- 2 H(+) + (S)-1-pyrroline-5-carboxylate + NADPH <=> L-proline + NADP(+) in the intracellular. L-Proline:NADP+ 5-oxidoreductase (EC 1.5.1.2), encoded by EXIG_RS14760 [Exig_2898] or EXIG_RS02450 [Exig_0445] or EXIG_RS12005 [Exig_2356]. KEGG R01251.
- H(+) + H(+) + NADPH + 1-pyrroline-3-hydroxy-5-carboxylate <=> NADP(+) + trans-4-hydroxy-L-proline zwitterion in the intracellular. trans-4-Hydroxy-L-proline:NADP+ 5-oxidoreductase (EC 1.5.1.12, 1.5.1.2), encoded by EXIG_RS14760 [Exig_2898]. KEGG R03293.
- H(+) + H(+) + NADH(2-) + 1-pyrroline-3-hydroxy-5-carboxylate <=> NAD(+) + trans-4-hydroxy-L-proline zwitterion in the intracellular. trans-4-Hydroxy-L-proline:NAD+ 5-oxidoreductase (EC 1.5.1.12, 1.5.1.2), encoded by EXIG_RS14760 [Exig_2898]. KEGG R03291.
- H(+) + FADH2 + 1-pyrroline-3-hydroxy-5-carboxylate <=> trans-4-hydroxy-L-proline zwitterion + FAD in the intracellular. trans-4-Hydroxy-L-proline:(acceptor) oxidoreductase (EC 1.5.-.-, 1.5.1.12, 1.5.99.8), encoded by EXIG_RS14760 [Exig_2898]. KEGG R03295.
- H(+) + H(+) + NADH(2-) + (S)-1-pyrroline-5-carboxylate <=> L-proline + NAD(+) in the intracellular. L-Proline:NAD+ 5-oxidoreductase (EC 1.5.1.2, 1.5.99.8), encoded by EXIG_RS14760 [Exig_2898] or EXIG_RS02450 [Exig_0445] or EXIG_RS12005 [Exig_2356]. KEGG R01248.
- 2 H2O + NAD(+) + 1-pyrroline-3-hydroxy-5-carboxylate <=> H(+) + NADH(2-) + 4-hydroxy-L-glutamate(1-) in the intracellular. L-1-Pyrroline-3-hydroxy-5-carboxylate:NAD+ oxidoreductase (EC 1.5.1.-, 1.5.1.12), encoded by pruA [Exig_2513]. KEGG R04444.
- 2 H2O + NADP(+) + 1-pyrroline-3-hydroxy-5-carboxylate <=> H(+) + 4-hydroxy-L-glutamate(1-) + NADPH in the intracellular. L-1-Pyrroline-3-hydroxy-5-carboxylate:NADP+ oxidoreductase (EC 1.5.1.12), encoded by pruA [Exig_2513]. KEGG R04445.
- H2O + L-4-hydroxyglutamate semialdehyde + NAD(+) <=> 2 H(+) + NADH(2-) + 4-hydroxy-L-glutamate(1-) in the intracellular. L-erythro-4-Hydroxyglutamate:NAD+ oxidoreductase (EC 1.5.1.12, 1.5.99.8), encoded by pruA [Exig_2513] or EXIG_RS02450 [Exig_0445] or EXIG_RS12005 [Exig_2356]. KEGG R05051.
- H2O + 4-ammoniobutanal + NAD(+) <=> 2 H(+) + NADH(2-) + 4-aminobutanoate in the intracellular. 4-aminobutanal:NAD+ 1-oxidoreductase (EC 1.2.1.-, 1.2.1.19, 1.2.1.3), encoded by EXIG_RS02205 [Exig_0395] or EXIG_RS02900 [Exig_0530] or EXIG_RS03205 [Exig_0591] or adh [Exig_1715]. KEGG R02549.
- H2O + 4-ammoniobutanal + NADP(+) <=> 2 H(+) + 4-aminobutanoate + NADPH in the intracellular. 4-Aminobutyraldehyde:NAD+ oxidoreductase (EC 1.2.1.3), encoded by EXIG_RS02205 [Exig_0395] or EXIG_RS02900 [Exig_0530] or EXIG_RS03205 [Exig_0591] or adh [Exig_1715]. KEGG R01986.
- 2 H(+) + NADH(2-) + 4-acetamidobutanoate <=> 4-acetamidobutanal + H2O + NAD(+) in the intracellular. N4-Acetylaminobutanal:NAD+ oxidoreductase (EC 1.2.1.3), encoded by EXIG_RS02205 [Exig_0395] or EXIG_RS02900 [Exig_0530] or EXIG_RS03205 [Exig_0591] or adh [Exig_1715]. KEGG R05050.
- H(+) + AH2 + (S)-1-pyrroline-5-carboxylate <=> L-proline + an oxidized electron acceptor in the intracellular. L-proline:(acceptor) oxidoreductase (EC 1.5.99.8), encoded by EXIG_RS02450 [Exig_0445] or EXIG_RS12005 [Exig_2356] or EXIG_RS14760 [Exig_2898]. KEGG R01253.
- 4 H2O + 2 L-citrulline zwitterion + 2 nitric oxide + 3 NADP(+) <=> H(+) + 4 dioxygen + 3 NADPH + 2 L-argininium(1+) in the intracellular. L-Arginine,NADPH:oxygen oxidoreductase (nitric-oxide-forming) (EC 1.14.13.165, 1.14.13.39), encoded by EXIG_RS01950 [Exig_0344]. KEGG R00557.
- L-argininium(1+) + fumarate(2-) <=> (N(omega)-L-arginino)succinate(1-) in the intracellular. 2-(Nomega-L-arginino)succinate arginine-lyase (fumarate-forming) (EC 4.3.2.1), encoded by argH [Exig_0484]. KEGG R01086.
- ATP + N-acetyl-L-glutamate(2-) <=> N-acetyl-L-gamma-glutamyl phosphate(3-) + ADP in the intracellular. ATP:N-acetyl-L-glutamate 5-phosphotransferase (EC 2.7.2.8), encoded by argB [Exig_0570]. KEGG R02649.
- creatinine + H2O <=> creatine zwitterion in the intracellular. Creatinine amidohydrolase (EC 3.5.2.10), encoded by EXIG_RS08460 [Exig_1644]. KEGG R01884.

Genes: EXIG_RS02655, argH, EXIG_RS09310, EXIG_RS08865, gltB, EXIG_RS09120, glnA, glsA, pruA, speE, speD, argF, rocF, argJ, argB, argC, argD, EXIG_RS02760, EXIG_RS14760, EXIG_RS02450, EXIG_RS12005, EXIG_RS01950, speB, EXIG_RS02205, EXIG_RS02900, EXIG_RS03205, adh, EXIG_RS01065, EXIG_RS07110, EXIG_RS08460